palmitate biosynthesis II (type II fatty acid synthase) in an organism or community that the file does not name (part 2 of 2)
Subsystem of Andres (Talon-Jost/SynCom), a genome-scale metabolic model of an organism or community that the file does not name. It holds 95 reactions and 22 genes.

44. (3R)-3-Hydroxypalmitoyl-[acyl-carrier-protein]:NADP+ oxidoreductase, EC 2.3.1.86
   NADP + R-3-hydroxypalmitoyl-acyl-carrierprotein- ⇌ H+ + NADPH + 3-oxohexadecanoyl-acp  (cytosol)
   Genes: gnl_DSMZ_unitig_0_quiver_consensus_1967312_1968049 or gnl_DSMZ_unitig_0_quiver_consensus_2598392_2596794 or gnl_DSMZ_unitig_0_quiver_consensus_3470051_3471631 or gnl_DSMZ_unitig_0_quiver_consensus_4185976_4184468 or gnl_DSMZ_unitig_0_quiver_consensus_4565180_4563594 or gnl_DSMZ_unitig_0_quiver_consensus_5260070_5258406 or gnl_DSMZ_unitig_0_quiver_consensus_5873916_5872237 or gnl_DSMZ_unitig_0_quiver_consensus_835956_836534

45. fatty-acyl-ACP hydrolase, EC 3.1.2.14
   H2O + Myristoyl-ACP → H+ + ACP + Myristic acid  (cytosol)

46. acyl-coenzyme A ligase, EC 6.2.1.3
   ATP + CoA + Myristic acid → PPi + H+ + AMP + Myristoyl-CoA  (cytosol)
   Genes: gnl_DSMZ_unitig_0_quiver_consensus_3200476_3202149 or gnl_DSMZ_unitig_0_quiver_consensus_4565180_4563591 or gnl_DSMZ_unitig_0_quiver_consensus_5015478_5013751 or gnl_DSMZ_unitig_0_quiver_consensus_5258049_5256388 or gnl_DSMZ_unitig_0_quiver_consensus_5260070_5258406

47. (3R)-3-Hydroxybutanoyl-[acyl-carrier protein]:NADP+ oxidoreductase, EC 2.3.1.86
   NADP + (R)-3-Hydroxybutanoyl-[acyl-carrier protein] ⇌ H+ + NADPH + Acetoacetyl-ACP  (cytosol)
   Genes: gnl_DSMZ_unitig_0_quiver_consensus_1967312_1968049 or gnl_DSMZ_unitig_0_quiver_consensus_2598392_2596794 or gnl_DSMZ_unitig_0_quiver_consensus_3470051_3471631 or gnl_DSMZ_unitig_0_quiver_consensus_4185976_4184468 or gnl_DSMZ_unitig_0_quiver_consensus_4565180_4563594 or gnl_DSMZ_unitig_0_quiver_consensus_5260070_5258406 or gnl_DSMZ_unitig_0_quiver_consensus_5873916_5872237 or gnl_DSMZ_unitig_0_quiver_consensus_835956_836534

48. Acyl-[acyl-carrier-protein]:malonyl-[acyl-carrier-protein] C-acyltransferase (decarboxylating), EC 2.3.1.86
   H+ + Malonyl-acyl-carrierprotein- + Acetyl-ACP → CO2 + Acetoacetyl-ACP + ACP  (cytosol)
   Genes: gnl_DSMZ_unitig_0_quiver_consensus_1908170_1906956 or gnl_DSMZ_unitig_0_quiver_consensus_1968596_1969837 or gnl_DSMZ_unitig_0_quiver_consensus_2598392_2596794 or gnl_DSMZ_unitig_0_quiver_consensus_3470051_3471631 or gnl_DSMZ_unitig_0_quiver_consensus_3985814_3987070 or gnl_DSMZ_unitig_0_quiver_consensus_4185976_4184468 or gnl_DSMZ_unitig_0_quiver_consensus_4565180_4563594 or gnl_DSMZ_unitig_0_quiver_consensus_5260070_5258406 or gnl_DSMZ_unitig_0_quiver_consensus_545906_544686 or gnl_DSMZ_unitig_0_quiver_consensus_5873916_5872237 or gnl_DSMZ_unitig_0_quiver_consensus_835956_836534

49. acyl-[acyl-carrier-protein]:NAD+ oxidoreductase, EC 1.3.1.9
   H+ + NADH + trans-2,3-Dehydroacyl-[acyl-carrier protein] → NAD + Acyl-[acyl-carrier protein]  (cytosol)
   Genes: gnl_DSMZ_unitig_0_quiver_consensus_2883828_2885018

50. (3R)-3-Hydroxypalmitoyl-[acyl-carrier protein] hydro-lyase, EC 4.2.1.59, 4.2.1.58, 4.2.1.60, 4.2.1.61
   R-3-hydroxypalmitoyl-acyl-carrierprotein- ⇌ H2O + 2-Hexadecenoyl-[acyl-carrier protein]  (cytosol)
   Genes: gnl_DSMZ_unitig_0_quiver_consensus_1337740_1338132 or gnl_DSMZ_unitig_0_quiver_consensus_1908697_1908185

51. rxn07579, EC 1.3.1.9
   H+ + NADH + (2E)-Octadecenoyl-[acp] → NAD + Stearoyl-[acyl-carrier protein]  (cytosol)
   Genes: gnl_DSMZ_unitig_0_quiver_consensus_2883828_2885018

52. RXN-9548, EC 3.1.2.14
   H2O + Stearoyl-[acyl-carrier protein] → H+ + ACP + ocdca  (cytosol)

53. acyl-coenzyme A ligase, EC 6.2.1.3
   ATP + CoA + ocdca → PPi + H+ + AMP + strcoa  (cytosol)
   Genes: gnl_DSMZ_unitig_0_quiver_consensus_3200476_3202149 or gnl_DSMZ_unitig_0_quiver_consensus_4565180_4563591 or gnl_DSMZ_unitig_0_quiver_consensus_5015478_5013751 or gnl_DSMZ_unitig_0_quiver_consensus_5258049_5256388 or gnl_DSMZ_unitig_0_quiver_consensus_5260070_5258406

54. 3-oxoacyl-[acyl-carrier-protein] synthase (n-C12:1), EC 2.3.1.179, 2.3.1.41
   H+ + Malonyl-acyl-carrierprotein- + cis-dec-3-enoyl-[acyl-carrier protein] → CO2 + ACP + 3-oxo-cis-dodec-5-enoyl-[acyl-carrier protein]  (cytosol)
   Genes: gnl_DSMZ_unitig_0_quiver_consensus_1908170_1906956 or gnl_DSMZ_unitig_0_quiver_consensus_1968596_1969837 or gnl_DSMZ_unitig_0_quiver_consensus_3985814_3987070 or gnl_DSMZ_unitig_0_quiver_consensus_545906_544686

55. 3-oxoacyl-[acyl-carrier-protein] reductase (n-C12:1), EC 1.1.1.100
   H+ + NADPH + 3-oxo-cis-dodec-5-enoyl-[acyl-carrier protein] ⇌ NADP + (R)-3-hydroxy-cis-dodec-5-enoyl-[acyl-carrier protein]  (cytosol)
   Genes: gnl_DSMZ_unitig_0_quiver_consensus_1967312_1968049

56. 3-hydroxyacyl-[acyl-carrier-protein] dehydratase (n-C12:1), EC 4.2.1.59, 4.2.1.58, 4.2.1.60, 4.2.1.61
   (R)-3-hydroxy-cis-dodec-5-enoyl-[acyl-carrier protein] → H2O + trans-3-cis-5-dodecenoyl-[acyl-carrier protein]  (cytosol)
   Genes: gnl_DSMZ_unitig_0_quiver_consensus_1337740_1338132 or gnl_DSMZ_unitig_0_quiver_consensus_1908697_1908185

57. enoyl-[acyl-carrier-protein] reductase (NADH) (n-C12:1), EC 1.3.1.9
   H+ + NADH + trans-3-cis-5-dodecenoyl-[acyl-carrier protein] ⇌ NAD + cis-dodec-5-enoyl-[acyl-carrier protein]  (cytosol)
   Genes: gnl_DSMZ_unitig_0_quiver_consensus_2883828_2885018

58. 3-oxoacyl-[acyl-carrier-protein] synthase (n-C14:1), EC 2.3.1.179, 2.3.1.41
   H+ + Malonyl-acyl-carrierprotein- + cis-dodec-5-enoyl-[acyl-carrier protein] → CO2 + ACP + 3-oxo-cis-myristol-7-eoyl-[acyl-carrier protein]  (cytosol)
   Genes: gnl_DSMZ_unitig_0_quiver_consensus_1908170_1906956 or gnl_DSMZ_unitig_0_quiver_consensus_1968596_1969837 or gnl_DSMZ_unitig_0_quiver_consensus_3985814_3987070 or gnl_DSMZ_unitig_0_quiver_consensus_545906_544686

59. 3-oxoacyl-[acyl-carrier-protein] reductase (n-C14:1), EC 1.1.1.100
   H+ + NADPH + 3-oxo-cis-myristol-7-eoyl-[acyl-carrier protein] ⇌ NADP + (R)-3-hydroxy-cis-myristol-7-eoyl-[acyl-carrier protein]  (cytosol)
   Genes: gnl_DSMZ_unitig_0_quiver_consensus_1967312_1968049

60. 3-hydroxyacyl-[acyl-carrier-protein] dehydratase (n-C14:1), EC 4.2.1.59, 4.2.1.58, 4.2.1.60, 4.2.1.61
   (R)-3-hydroxy-cis-myristol-7-eoyl-[acyl-carrier protein] → H2O + trans-3-cis-7-myristoleoyl-[acyl-carrier protein]  (cytosol)
   Genes: gnl_DSMZ_unitig_0_quiver_consensus_1337740_1338132 or gnl_DSMZ_unitig_0_quiver_consensus_1908697_1908185

61. enoyl-[acyl-carrier-protein] reductase (NADH) (n-C14:1), EC 1.3.1.9
   H+ + NADH + trans-3-cis-7-myristoleoyl-[acyl-carrier protein] ⇌ NAD + Tetradecenoyl-ACP  (cytosol)
   Genes: gnl_DSMZ_unitig_0_quiver_consensus_2883828_2885018

62. 3-oxoacyl-[acyl-carrier-protein] synthase (n-C16:1), EC 2.3.1.179, 2.3.1.41
   H+ + Malonyl-acyl-carrierprotein- + Tetradecenoyl-ACP → CO2 + ACP + 3-oxo-cis-palm-9-eoyl-[acyl-carrier protein]  (cytosol)
   Genes: gnl_DSMZ_unitig_0_quiver_consensus_1908170_1906956 or gnl_DSMZ_unitig_0_quiver_consensus_1968596_1969837 or gnl_DSMZ_unitig_0_quiver_consensus_3985814_3987070 or gnl_DSMZ_unitig_0_quiver_consensus_545906_544686

63. 3-oxoacyl-[acyl-carrier-protein] reductase (n-C16:1), EC 1.1.1.100
   H+ + NADPH + 3-oxo-cis-palm-9-eoyl-[acyl-carrier protein] ⇌ NADP + (R)-3-hydroxy-cis-palm-9-eoyl-[acyl-carrier protein]  (cytosol)
   Genes: gnl_DSMZ_unitig_0_quiver_consensus_1967312_1968049

64. 3-hydroxyacyl-[acyl-carrier-protein] dehydratase (n-C16:1), EC 4.2.1.59, 4.2.1.58, 4.2.1.60, 4.2.1.61
   (R)-3-hydroxy-cis-palm-9-eoyl-[acyl-carrier protein] → H2O + trans-3-cis-9-palmitoleoyl-[acyl-carrier protein]  (cytosol)
   Genes: gnl_DSMZ_unitig_0_quiver_consensus_1337740_1338132 or gnl_DSMZ_unitig_0_quiver_consensus_1908697_1908185

65. enoyl-[acyl-carrier-protein] reductase (NADH) (n-C16:1), EC 1.3.1.9
   H+ + NADH + trans-3-cis-9-palmitoleoyl-[acyl-carrier protein] ⇌ NAD + Hexadecenoyl-ACP  (cytosol)
   Genes: gnl_DSMZ_unitig_0_quiver_consensus_2883828_2885018

66. 3-oxoacyl-[acyl-carrier-protein] synthase (n-C18:1), EC 2.3.1.179, 2.3.1.41
   H+ + Malonyl-acyl-carrierprotein- + Hexadecenoyl-ACP → CO2 + ACP + 3-oxo-cis-vacc-11-enoyl-[acyl-carrier protein]  (cytosol)
   Genes: gnl_DSMZ_unitig_0_quiver_consensus_1908170_1906956 or gnl_DSMZ_unitig_0_quiver_consensus_1968596_1969837 or gnl_DSMZ_unitig_0_quiver_consensus_3985814_3987070 or gnl_DSMZ_unitig_0_quiver_consensus_545906_544686

67. 3-oxoacyl-[acyl-carrier-protein] reductase (n-C18:1), EC 1.1.1.100
   H+ + NADPH + 3-oxo-cis-vacc-11-enoyl-[acyl-carrier protein] ⇌ NADP + (R)-3-hydroxy-cis-vacc-11-enoyl-[acyl-carrier protein]  (cytosol)
   Genes: gnl_DSMZ_unitig_0_quiver_consensus_1967312_1968049

68. 3-hydroxyacyl-[acyl-carrier-protein] dehydratase (n-C18:1), EC 4.2.1.59, 4.2.1.58, 4.2.1.60, 4.2.1.61
   (R)-3-hydroxy-cis-vacc-11-enoyl-[acyl-carrier protein] → H2O + trans-3-cis-11-vacceoyl-[acyl-carrier protein]  (cytosol)
   Genes: gnl_DSMZ_unitig_0_quiver_consensus_1337740_1338132 or gnl_DSMZ_unitig_0_quiver_consensus_1908697_1908185

69. enoyl-[acyl-carrier-protein] reductase (NADH) (n-C18:1), EC 1.3.1.9
   H+ + NADH + trans-3-cis-11-vacceoyl-[acyl-carrier protein] ⇌ NAD + Octadecenoyl-ACP  (cytosol)
   Genes: gnl_DSMZ_unitig_0_quiver_consensus_2883828_2885018

70. fatty-acid-CoA ligase (decanoate transport via vectoral Co-A coupling), EC 6.2.1.3
   ATP [cytosol] + CoA [cytosol] + H+ [extracellular space] + Decanoate [extracellular space] → PPi [cytosol] + 2 H+ [cytosol] + AMP [cytosol] + Decanoyl-CoA [cytosol]
   Genes: gnl_DSMZ_unitig_0_quiver_consensus_3200476_3202149 or gnl_DSMZ_unitig_0_quiver_consensus_4565180_4563591 or gnl_DSMZ_unitig_0_quiver_consensus_5015478_5013751 or gnl_DSMZ_unitig_0_quiver_consensus_5258049_5256388 or gnl_DSMZ_unitig_0_quiver_consensus_5260070_5258406

71. fatty-acid-CoA ligase (dodecanoate transport via vectoral Co-A coupling), EC 6.2.1.3
   ATP [cytosol] + CoA [cytosol] + H+ [extracellular space] + ddca [extracellular space] → PPi [cytosol] + 2 H+ [cytosol] + AMP [cytosol] + Lauroyl-CoA [cytosol]
   Genes: gnl_DSMZ_unitig_0_quiver_consensus_3200476_3202149 or gnl_DSMZ_unitig_0_quiver_consensus_4565180_4563591 or gnl_DSMZ_unitig_0_quiver_consensus_5015478_5013751 or gnl_DSMZ_unitig_0_quiver_consensus_5258049_5256388 or gnl_DSMZ_unitig_0_quiver_consensus_5260070_5258406

72. fatty-acid-CoA ligase (tetradecanoate transport via vectoral Co-A coupling), EC 6.2.1.3
   ATP [cytosol] + CoA [cytosol] + H+ [extracellular space] + Myristic acid [extracellular space] → PPi [cytosol] + 2 H+ [cytosol] + AMP [cytosol] + Myristoyl-CoA [cytosol]
   Genes: gnl_DSMZ_unitig_0_quiver_consensus_3200476_3202149 or gnl_DSMZ_unitig_0_quiver_consensus_4565180_4563591 or gnl_DSMZ_unitig_0_quiver_consensus_5015478_5013751 or gnl_DSMZ_unitig_0_quiver_consensus_5258049_5256388 or gnl_DSMZ_unitig_0_quiver_consensus_5260070_5258406

73. fatty-acid-CoA ligase (tetradecenoate transport via vectoral Co-A coupling), EC 6.2.1.3
   ATP [cytosol] + CoA [cytosol] + H+ [extracellular space] + tetradecenoate [extracellular space] → PPi [cytosol] + H+ [cytosol] + AMP [cytosol] + Tetradecenoyl-CoA [cytosol]
   Genes: gnl_DSMZ_unitig_0_quiver_consensus_3200476_3202149 or gnl_DSMZ_unitig_0_quiver_consensus_4565180_4563591 or gnl_DSMZ_unitig_0_quiver_consensus_5015478_5013751 or gnl_DSMZ_unitig_0_quiver_consensus_5258049_5256388 or gnl_DSMZ_unitig_0_quiver_consensus_5260070_5258406

74. fatty-acid-CoA ligase (hexadecanoate transport via vectoral Co-A coupling), EC 6.2.1.3
   ATP [cytosol] + CoA [cytosol] + H+ [extracellular space] + Palmitate [extracellular space] → PPi [cytosol] + 2 H+ [cytosol] + AMP [cytosol] + Palmitoyl-CoA [cytosol]
   Genes: gnl_DSMZ_unitig_0_quiver_consensus_3200476_3202149 or gnl_DSMZ_unitig_0_quiver_consensus_4565180_4563591 or gnl_DSMZ_unitig_0_quiver_consensus_5015478_5013751 or gnl_DSMZ_unitig_0_quiver_consensus_5258049_5256388 or gnl_DSMZ_unitig_0_quiver_consensus_5260070_5258406

75. fatty-acid-CoA ligase (hexadecenoate transport via vectoral Co-A coupling), EC 6.2.1.3
   ATP [cytosol] + CoA [cytosol] + H+ [extracellular space] + hexadecenoate [extracellular space] → PPi [cytosol] + H+ [cytosol] + AMP [cytosol] + Hexadecenoyl-CoA [cytosol]
   Genes: gnl_DSMZ_unitig_0_quiver_consensus_3200476_3202149 or gnl_DSMZ_unitig_0_quiver_consensus_4565180_4563591 or gnl_DSMZ_unitig_0_quiver_consensus_5015478_5013751 or gnl_DSMZ_unitig_0_quiver_consensus_5258049_5256388 or gnl_DSMZ_unitig_0_quiver_consensus_5260070_5258406

76. fatty-acid-CoA ligase (octadecanoate transport via vectoral Co-A coupling), EC 6.2.1.3
   ATP [cytosol] + CoA [cytosol] + H+ [extracellular space] + ocdca [extracellular space] → PPi [cytosol] + 2 H+ [cytosol] + AMP [cytosol] + strcoa [cytosol]
   Genes: gnl_DSMZ_unitig_0_quiver_consensus_3200476_3202149 or gnl_DSMZ_unitig_0_quiver_consensus_4565180_4563591 or gnl_DSMZ_unitig_0_quiver_consensus_5015478_5013751 or gnl_DSMZ_unitig_0_quiver_consensus_5258049_5256388 or gnl_DSMZ_unitig_0_quiver_consensus_5260070_5258406

77. fatty-acid-CoA ligase (octadecenoate transport via vectoral Co-A coupling), EC 6.2.1.3
   ATP [cytosol] + CoA [cytosol] + H+ [extracellular space] + octadecenoate [extracellular space] → PPi [cytosol] + H+ [cytosol] + AMP [cytosol] + Octadecenoyl-CoA [cytosol]
   Genes: gnl_DSMZ_unitig_0_quiver_consensus_3200476_3202149 or gnl_DSMZ_unitig_0_quiver_consensus_4565180_4563591 or gnl_DSMZ_unitig_0_quiver_consensus_5015478_5013751 or gnl_DSMZ_unitig_0_quiver_consensus_5258049_5256388 or gnl_DSMZ_unitig_0_quiver_consensus_5260070_5258406

78. fatty-acid-CoA ligase (hexanoate transport via vectoral Co-A coupling), EC 6.2.1.3
   ATP [cytosol] + CoA [cytosol] + H+ [extracellular space] + Hexanoate [extracellular space] → PPi [cytosol] + 2 H+ [cytosol] + AMP [cytosol] + Hexanoyl-CoA [cytosol]
   Genes: gnl_DSMZ_unitig_0_quiver_consensus_3200476_3202149 or gnl_DSMZ_unitig_0_quiver_consensus_4565180_4563591 or gnl_DSMZ_unitig_0_quiver_consensus_5015478_5013751 or gnl_DSMZ_unitig_0_quiver_consensus_5258049_5256388 or gnl_DSMZ_unitig_0_quiver_consensus_5260070_5258406

79. fatty-acid-CoA ligase (octanoate transport via vectoral Co-A coupling), EC 6.2.1.3
   ATP [cytosol] + CoA [cytosol] + H+ [extracellular space] + octanoate [extracellular space] → PPi [cytosol] + 2 H+ [cytosol] + AMP [cytosol] + Octanoyl-CoA [cytosol]
   Genes: gnl_DSMZ_unitig_0_quiver_consensus_3200476_3202149 or gnl_DSMZ_unitig_0_quiver_consensus_4565180_4563591 or gnl_DSMZ_unitig_0_quiver_consensus_5015478_5013751 or gnl_DSMZ_unitig_0_quiver_consensus_5258049_5256388 or gnl_DSMZ_unitig_0_quiver_consensus_5260070_5258406

80. fatty-acid--CoA ligase (octadecynoate), EC 6.2.1.3
   ATP + CoA + octadecynoate → PPi + AMP + Octadecynoyl-CoA  (cytosol)
   Genes: gnl_DSMZ_unitig_0_quiver_consensus_3200476_3202149 or gnl_DSMZ_unitig_0_quiver_consensus_4565180_4563591 or gnl_DSMZ_unitig_0_quiver_consensus_5015478_5013751 or gnl_DSMZ_unitig_0_quiver_consensus_5258049_5256388 or gnl_DSMZ_unitig_0_quiver_consensus_5260070_5258406

81. fatty-acyl-ACP hydrolase, EC 3.1.2.14
   H2O + Octadecanoyl-ACP → H+ + ACP + ocdca  (cytosol)

82. fatty-acid--CoA ligase (Iso-C16:1), EC 6.2.1.3
   ATP + CoA + Fatty acid (Iso-C16:1) ⇌ PPi + H+ + AMP + Iso-C16:1 CoA  (cytosol)
   Genes: gnl_DSMZ_unitig_0_quiver_consensus_3200476_3202149 or gnl_DSMZ_unitig_0_quiver_consensus_4565180_4563591 or gnl_DSMZ_unitig_0_quiver_consensus_5015478_5013751 or gnl_DSMZ_unitig_0_quiver_consensus_5258049_5256388 or gnl_DSMZ_unitig_0_quiver_consensus_5260070_5258406

83. fatty-acid--CoA ligase (anteiso-C17:1), EC 6.2.1.3
   ATP + CoA + Fatty acid (Anteiso-C17:1) ⇌ PPi + H+ + AMP + Anteiso-C17:1 CoA  (cytosol)
   Genes: gnl_DSMZ_unitig_0_quiver_consensus_3200476_3202149 or gnl_DSMZ_unitig_0_quiver_consensus_4565180_4563591 or gnl_DSMZ_unitig_0_quiver_consensus_5015478_5013751 or gnl_DSMZ_unitig_0_quiver_consensus_5258049_5256388 or gnl_DSMZ_unitig_0_quiver_consensus_5260070_5258406

84. fatty-acid--CoA ligase (Iso-C17:1), EC 6.2.1.3
   ATP + CoA + Fatty acid (Iso-C17:1) ⇌ PPi + H+ + AMP + Iso-C17:1 CoA  (cytosol)
   Genes: gnl_DSMZ_unitig_0_quiver_consensus_3200476_3202149 or gnl_DSMZ_unitig_0_quiver_consensus_4565180_4563591 or gnl_DSMZ_unitig_0_quiver_consensus_5015478_5013751 or gnl_DSMZ_unitig_0_quiver_consensus_5258049_5256388 or gnl_DSMZ_unitig_0_quiver_consensus_5260070_5258406

85. fatty-acid--CoA ligase (Iso-C14:0), EC 6.2.1.3
   ATP + CoA + fa1 → PPi + AMP + Iso-C14:0 CoA  (cytosol)
   Genes: gnl_DSMZ_unitig_0_quiver_consensus_3200476_3202149 or gnl_DSMZ_unitig_0_quiver_consensus_4565180_4563591 or gnl_DSMZ_unitig_0_quiver_consensus_5015478_5013751 or gnl_DSMZ_unitig_0_quiver_consensus_5258049_5256388 or gnl_DSMZ_unitig_0_quiver_consensus_5260070_5258406

86. fatty-acid--CoA ligase (anteiso-C15:0), EC 6.2.1.3
   ATP + CoA + fa4 → PPi + AMP + Anteiso-C15:0 CoA  (cytosol)
   Genes: gnl_DSMZ_unitig_0_quiver_consensus_3200476_3202149 or gnl_DSMZ_unitig_0_quiver_consensus_4565180_4563591 or gnl_DSMZ_unitig_0_quiver_consensus_5015478_5013751 or gnl_DSMZ_unitig_0_quiver_consensus_5258049_5256388 or gnl_DSMZ_unitig_0_quiver_consensus_5260070_5258406

87. fatty-acid--CoA ligase (Iso-C15:0), EC 6.2.1.3
   ATP + CoA + fa3 → PPi + AMP + Iso-C15:0 CoA  (cytosol)
   Genes: gnl_DSMZ_unitig_0_quiver_consensus_3200476_3202149 or gnl_DSMZ_unitig_0_quiver_consensus_4565180_4563591 or gnl_DSMZ_unitig_0_quiver_consensus_5015478_5013751 or gnl_DSMZ_unitig_0_quiver_consensus_5258049_5256388 or gnl_DSMZ_unitig_0_quiver_consensus_5260070_5258406

88. fatty-acid--CoA ligase (Iso-C16:0), EC 6.2.1.3
   ATP + CoA + fa6 → PPi + AMP + Iso-C16:0 CoA  (cytosol)
   Genes: gnl_DSMZ_unitig_0_quiver_consensus_3200476_3202149 or gnl_DSMZ_unitig_0_quiver_consensus_4565180_4563591 or gnl_DSMZ_unitig_0_quiver_consensus_5015478_5013751 or gnl_DSMZ_unitig_0_quiver_consensus_5258049_5256388 or gnl_DSMZ_unitig_0_quiver_consensus_5260070_5258406

89. fatty-acid--CoA ligase (Iso-C17:0), EC 6.2.1.3
   ATP + CoA + fa11 → PPi + AMP + Iso-C17:0 CoA  (cytosol)
   Genes: gnl_DSMZ_unitig_0_quiver_consensus_3200476_3202149 or gnl_DSMZ_unitig_0_quiver_consensus_4565180_4563591 or gnl_DSMZ_unitig_0_quiver_consensus_5015478_5013751 or gnl_DSMZ_unitig_0_quiver_consensus_5258049_5256388 or gnl_DSMZ_unitig_0_quiver_consensus_5260070_5258406

90. acyl coa transferase (c18:1(c9)), EC 6.2.1.3
   ATP + CoA + Oleate → PPi + H+ + AMP + cis-octadec-9-enoyl-coa  (cytosol)
   Genes: gnl_DSMZ_unitig_0_quiver_consensus_3200476_3202149 or gnl_DSMZ_unitig_0_quiver_consensus_4565180_4563591 or gnl_DSMZ_unitig_0_quiver_consensus_5015478_5013751 or gnl_DSMZ_unitig_0_quiver_consensus_5258049_5256388 or gnl_DSMZ_unitig_0_quiver_consensus_5260070_5258406

91. b-ketoacyl synthetase (Iso-C14:0), EC 2.3.1.179, 2.3.1.41
   12 H+ + 8 NADPH + 4 Malonyl-acyl-carrierprotein- + Iso-C6:0 ACP → 4 H2O + 4 CO2 + 8 NADP + 4 ACP + Iso-C14:0 ACP  (cytosol)
   Genes: gnl_DSMZ_unitig_0_quiver_consensus_1908170_1906956 or gnl_DSMZ_unitig_0_quiver_consensus_1968596_1969837 or gnl_DSMZ_unitig_0_quiver_consensus_3985814_3987070 or gnl_DSMZ_unitig_0_quiver_consensus_545906_544686

92. b-ketoacyl synthetase (Iso-C15:0), EC 2.3.1.179, 2.3.1.41
   12 H+ + 8 NADPH + 4 Malonyl-acyl-carrierprotein- + Iso-C7:0 ACP → 4 H2O + 4 CO2 + 8 NADP + 4 ACP + iso-C15:0 ACP  (cytosol)
   Genes: gnl_DSMZ_unitig_0_quiver_consensus_1908170_1906956 or gnl_DSMZ_unitig_0_quiver_consensus_1968596_1969837 or gnl_DSMZ_unitig_0_quiver_consensus_3985814_3987070 or gnl_DSMZ_unitig_0_quiver_consensus_545906_544686

93. b-ketoacyl synthetase (C15:0), EC 2.3.1.179, 2.3.1.41
   15 H+ + 10 NADPH + 5 Malonyl-acyl-carrierprotein- + Fatty Acid (n-C5:0 ACP) → 5 H2O + 5 CO2 + 10 NADP + 5 ACP + pentadecanoyl-ACP (n-C15:0ACP)  (cytosol)
   Genes: gnl_DSMZ_unitig_0_quiver_consensus_1908170_1906956 or gnl_DSMZ_unitig_0_quiver_consensus_1968596_1969837 or gnl_DSMZ_unitig_0_quiver_consensus_3985814_3987070 or gnl_DSMZ_unitig_0_quiver_consensus_545906_544686

94. b-ketoacyl synthetase (Iso-C16:0), EC 2.3.1.179, 2.3.1.41
   15 H+ + 10 NADPH + 5 Malonyl-acyl-carrierprotein- + Iso-C6:0 ACP → 5 H2O + 5 CO2 + 10 NADP + 5 ACP + Iso-C16:0 ACP  (cytosol)
   Genes: gnl_DSMZ_unitig_0_quiver_consensus_1908170_1906956 or gnl_DSMZ_unitig_0_quiver_consensus_1968596_1969837 or gnl_DSMZ_unitig_0_quiver_consensus_3985814_3987070 or gnl_DSMZ_unitig_0_quiver_consensus_545906_544686

95. b-ketoacyl synthetase (C17:0), EC 2.3.1.179, 2.3.1.41
   18 H+ + 12 NADPH + 6 Malonyl-acyl-carrierprotein- + Fatty Acid (n-C5:0 ACP) → 6 H2O + 6 CO2 + 12 NADP + 6 ACP + heptadecanoyl-ACP (n-C17:0ACP)  (cytosol)
   Genes: gnl_DSMZ_unitig_0_quiver_consensus_1908170_1906956 or gnl_DSMZ_unitig_0_quiver_consensus_1968596_1969837 or gnl_DSMZ_unitig_0_quiver_consensus_3985814_3987070 or gnl_DSMZ_unitig_0_quiver_consensus_545906_544686